Glycerophospholipid metabolism in Enterococcus faecalis Fly1 (part 2 of 2)
Subsystem of AGORA2 Enterococcus faecalis Fly1, a genome-scale metabolic model of Enterococcus faecalis Fly1, version 2.01. It holds 174 reactions and 60 genes.

89. isotetradecanoyl-glycerol-3-phosphate O-acyltransferase (G3PATI14), EC 2.3.1.15
   Glycerol 3-phosphate + H+ + fa1coa,Iso-C14:0 CoA Isotetradecanoyl-CoA → 1-isotetradecanoyl-sn-glycerol 3-phosphate (12-methyl-tridecanoyl, iso-C14) + CoA  (cytosol)
   Genes: WP_025187292.1 or (EFKG_RS04940 and EFKG_RS14490)
   MetaNetX MNXR28664

90. isotetradecanoyl-1-acylglycerol-3-phosphate O-acyltransferase (ACOAAGPATI14), EC 2.3.1.51
   1-isotetradecanoyl-sn-glycerol 3-phosphate (12-methyl-tridecanoyl, iso-C14) + fa1coa,Iso-C14:0 CoA Isotetradecanoyl-CoA → CoA + H+ + 1,2-diisotetradecanoyl-sn-glycerol 3-phosphate (12-methyl-tridecanoyl, iso-C14)  (cytosol)
   Genes: EFKG_RS10635 or WP_002356461.1
   MetaNetX MNXR28673

91. isotetradecanoyl-phosphatidate cytidylyltransferase (DASYNI14), EC 2.7.7.41
   CTP + H+ + 1,2-diisotetradecanoyl-sn-glycerol 3-phosphate (12-methyl-tridecanoyl, iso-C14) → CDP-1,2-diisotetradecanoylglycerol (12-methyl-tridecanoyl, iso-C14) + Diphosphate  (cytosol)
   Genes: EFKG_RS11385 or WP_002376658.1
   MetaNetX MNXR80503

92. isotetradecanoyl-CDPdiacylglycerolsn-glycerol-3-phosphate 3-phosphatidyltransferase (PGSAI14), EC 2.7.8.5
   CDP-1,2-diisotetradecanoylglycerol (12-methyl-tridecanoyl, iso-C14) + Glycerol 3-phosphate → CMP + H+ + Phosphatidylglycerophosphate (12-methyltridecanoyl, iso-C14)  (cytosol)
   Genes: EFKG_RS04730 or WP_002365382.1
   MetaNetX MNXR28718

93. isotetradecanoyl-Phosphatidylglycerophosphate phosphohydrolase (PGPPI14), EC 3.1.3.27
   H2O + Phosphatidylglycerophosphate (12-methyltridecanoyl, iso-C14) → Phosphatidylglycerol (12-methyltridecanoyl, iso-C14) + phosphate  (cytosol)
   Genes: WP_002355457.1
   MetaNetX MNXR28724

94. isopentadecanoyl-glycerol-3-phosphate O-acyltransferase (G3PATI15), EC 2.3.1.15
   Glycerol 3-phosphate + H+ + fa3coa,Iso-C15:0 CoA Isopentadecanoyl-CoA → 1-isopentadecanoyl-sn-glycerol 3-phosphate (13-methyl-tetradecanoyl, iso-C15) + CoA  (cytosol)
   Genes: WP_025187292.1 or (EFKG_RS04940 and EFKG_RS14490)
   MetaNetX MNXR28665

95. isopentadecanoyl-1-acylglycerol-3-phosphate O-acyltransferase (ACOAAGPATI15), EC 2.3.1.51
   1-isopentadecanoyl-sn-glycerol 3-phosphate (13-methyl-tetradecanoyl, iso-C15) + fa3coa,Iso-C15:0 CoA Isopentadecanoyl-CoA → CoA + H+ + 1,2-diisopentadecanoyl-sn-glycerol 3-phosphate (13-methyl-tetradecanoyl, iso-C15)  (cytosol)
   Genes: EFKG_RS10635 or WP_002356461.1
   MetaNetX MNXR28674

96. isopentadecanoyl-phosphatidate cytidylyltransferase (DASYNI15), EC 2.7.7.41
   CTP + H+ + 1,2-diisopentadecanoyl-sn-glycerol 3-phosphate (13-methyl-tetradecanoyl, iso-C15) → CDP-1,2-diisopentadecanoylglycerol (13-methyl-tetradecanoyl, iso-C15) + Diphosphate  (cytosol)
   Genes: WP_002376658.1 or EFKG_RS11385
   MetaNetX MNXR80504

97. isopentadecanoyl-CDPdiacylglycerolsn-glycerol-3-phosphate 3-phosphatidyltransferase (PGSAI15), EC 2.7.8.5
   CDP-1,2-diisopentadecanoylglycerol (13-methyl-tetradecanoyl, iso-C15) + Glycerol 3-phosphate → CMP + H+ + Phosphatidylglycerophosphate (13-methyltetradecanoyl, iso-C15)  (cytosol)
   Genes: EFKG_RS04730 or WP_002365382.1
   MetaNetX MNXR28719

98. isopentadecanoyl-Phosphatidylglycerophosphate phosphohydrolase (PGPPI15), EC 3.1.3.27
   H2O + Phosphatidylglycerophosphate (13-methyltetradecanoyl, iso-C15) → Phosphatidylglycerol (13-methyltetradecanoyl, iso-C15) + phosphate  (cytosol)
   Genes: WP_002355457.1
   MetaNetX MNXR28725

99. isohexadecanoyl-glycerol-3-phosphate O-acyltransferase (G3PATI16), EC 2.3.1.15
   Glycerol 3-phosphate + H+ + fa6coa,Iso-C16:0 CoA Isohexadecanoyl-CoA → 1-isohexadecanoyl-sn-glycerol 3-phosphate (14-methyl-pentadecanoyl, iso-C16) + CoA  (cytosol)
   Genes: WP_025187292.1 or (EFKG_RS04940 and EFKG_RS14490)
   MetaNetX MNXR28667

100. isohexadecanoyl-1-acylglycerol-3-phosphate O-acyltransferase (ACOAAGPATI16), EC 2.3.1.51
   1-isohexadecanoyl-sn-glycerol 3-phosphate (14-methyl-pentadecanoyl, iso-C16) + fa6coa,Iso-C16:0 CoA Isohexadecanoyl-CoA → CoA + H+ + 1,2-diisohexadecanoyl-sn-glycerol 3-phosphate (14-methyl-pentadecanoyl, iso-C16)  (cytosol)
   Genes: EFKG_RS10635 or WP_002356461.1
   MetaNetX MNXR28676

101. isohexadecanoyl-phosphatidate cytidylyltransferase (DASYNI16), EC 2.7.7.41
   CTP + H+ + 1,2-diisohexadecanoyl-sn-glycerol 3-phosphate (14-methyl-pentadecanoyl, iso-C16) → CDP-1,2-diisohexadecanoylglycerol (14-methyl-pentadecanoyl, iso-C16) + Diphosphate  (cytosol)
   Genes: EFKG_RS11385 or WP_002376658.1
   MetaNetX MNXR80506

102. isohexadecanoyl-CDPdiacylglycerolsn-glycerol-3-phosphate 3-phosphatidyltransferase (PGSAI16), EC 2.7.8.5
   CDP-1,2-diisohexadecanoylglycerol (14-methyl-pentadecanoyl, iso-C16) + Glycerol 3-phosphate → CMP + H+ + Phosphatidylglycerophosphate (14-methylpentadecanoyl, iso-C16)  (cytosol)
   Genes: WP_002365382.1 or EFKG_RS04730
   MetaNetX MNXR28721

103. isohexadecanoyl-Phosphatidylglycerophosphate phosphohydrolase (PGPPI16), EC 3.1.3.27
   H2O + Phosphatidylglycerophosphate (14-methylpentadecanoyl, iso-C16) → Phosphatidylglycerol (14-methylpentadecanoyl, iso-C16) + phosphate  (cytosol)
   Genes: WP_002355457.1
   MetaNetX MNXR28727

104. isoheptadecanoyl-glycerol-3-phosphate O-acyltransferase (G3PATI17), EC 2.3.1.15
   Glycerol 3-phosphate + fa11coa, Iso-C17:0 CoA Isoheptadecanoyl-CoA → 1-isoheptadecanoyl-sn-glycerol 3-phosphate (15-methyl-hexadecanoyl, iso-C17) + CoA  (cytosol)
   Genes: WP_025187292.1 or (EFKG_RS14490 and EFKG_RS04940)
   MetaNetX MNXR28662

105. isoheptadecanoyl-1-acylglycerol-3-phosphate O-acyltransferase (ACOAAGPATI17), EC 2.3.1.51
   1-isoheptadecanoyl-sn-glycerol 3-phosphate (15-methyl-hexadecanoyl, iso-C17) + fa11coa, Iso-C17:0 CoA Isoheptadecanoyl-CoA → CoA + 1,2-diisoheptadecanoyl-sn-glycerol 3-phosphate (15-methyl-hexadecanoyl, iso-C17)  (cytosol)
   Genes: WP_002356461.1 or EFKG_RS10635
   MetaNetX MNXR28672

106. isoheptadecanoyl-phosphatidate cytidylyltransferase (DASYNI17), EC 2.7.7.41
   CTP + H+ + 1,2-diisoheptadecanoyl-sn-glycerol 3-phosphate (15-methyl-hexadecanoyl, iso-C17) → CDP-1,2-diisoheptadecanoylglycerol (15-methyl-hexadecanoyl, iso-C17) + Diphosphate  (cytosol)
   Genes: EFKG_RS11385 or WP_002376658.1
   MetaNetX MNXR80501

107. isoheptadecanoyl-CDPdiacylglycerolsn-glycerol-3-phosphate 3-phosphatidyltransferase (PGSAI17), EC 2.7.8.5
   CDP-1,2-diisoheptadecanoylglycerol (15-methyl-hexadecanoyl, iso-C17) + Glycerol 3-phosphate → CMP + H+ + Phosphatidylglycerophosphate (15-methyl-hexadecanoyl, iso-C17)  (cytosol)
   Genes: WP_002365382.1 or EFKG_RS04730
   MetaNetX MNXR28716

108. isoheptadecanoyl-Phosphatidylglycerophosphate phosphohydrolase (PGPPI17), EC 3.1.3.27
   H2O + Phosphatidylglycerophosphate (15-methyl-hexadecanoyl, iso-C17) → Phosphatidylglycerol (15-methyl-hexadecanoyl, iso-C17) + phosphate  (cytosol)
   Genes: WP_002355457.1
   MetaNetX MNXR28722

109. isoheptadecanoyl-CDPdiacylglycerol-serine O-phosphatidyltransferase (PSSAI17), EC 2.7.8.8
   CDP-1,2-diisoheptadecanoylglycerol (15-methyl-hexadecanoyl, iso-C17) + L-serine → CMP + H+ + Phosphatidylserine (15-methyl-hexadecanoyl, iso-C17)  (cytosol)
   MetaNetX MNXR28683

110. isoheptadecanoyl-phosphatidylserine decarboxylase (PSDI17), EC 4.1.1.65
   H+ + Phosphatidylserine (15-methyl-hexadecanoyl, iso-C17) → CO2 + Phosphatidylethanolamine (15-methyl-hexadecanoyl, iso-C17)  (cytosol)
   MetaNetX MNXR28689

111. isoheptadecanoyl-phosphatidic acid phosphatase (PAI17P), EC 3.1.3.4
   H2O + 1,2-diisoheptadecanoyl-sn-glycerol 3-phosphate (15-methyl-hexadecanoyl, iso-C17) → 1,2-Diisoheptadecanoyl-sn-glycerol + phosphate  (cytosol)
   MetaNetX MNXR28695

112. isoheptadecanoyl-Diacylglycerol kinase (IHDGK), EC 2.7.1.107
   1,2-Diisoheptadecanoyl-sn-glycerol + ATP → ADP + H+ + 1,2-diisoheptadecanoyl-sn-glycerol 3-phosphate (15-methyl-hexadecanoyl, iso-C17)  (cytosol)
   Genes: WP_002376566.1 or WP_002356498.1 or WP_002355572.1 or WP_025187197.1 or EFKG_RS11780
   MetaNetX MNXR28710

113. glycerol-3-phosphate cytidylyltransferase (G3PCT), EC 2.7.7.39
   CTP + Glycerol 3-phosphate + H+ → CDPglycerol + Diphosphate  (cytosol)
   Genes: EFKG_RS16790 or WP_002377810.1 or WP_002356917.1 or EFKG_RS12685
   MetaNetX MNXR99874

114. Glycerol-3-Phosphate Dehydrogenase (NAD) (G3PD1), EC 1.1.1.94
   Glycerol 3-phosphate + NAD+ ⇌ Dihydroxyacetone phosphate + H+ + NADH  (cytosol)
   Genes: EFKG_RS13990 or EFKG_RS13990
   MetaNetX MNXR2438

115. Alkaline Phosphatase (ALKP), EC 3.1.3.1
   Dihydroxyacetone phosphate + H2O → glycerone + phosphate  (cytosol)
   Genes: WP_002377189.1 or WP_002375692.1 or EFKG_RS05565
   MetaNetX MNXR662

116. glycerol-3-phosphate dehydrogenase (NADP) (G3PD2), EC 1.1.1.94
   Glycerol 3-phosphate + NADP+ → Dihydroxyacetone phosphate + H+ + NADPH  (cytosol)
   Genes: EFKG_RS13990 or EFKG_RS13990
   Rhea 11099; KEGG R00844; MetaNetX MNXR99877

117. glycerol 3 phosphate oxidase (G3PO), EC 1.1.3.21
   Glycerol 3-phosphate + O2 → Dihydroxyacetone phosphate + Hydrogen peroxide  (cytosol)
   Genes: EFKG_RS13280 or WP_002377100.1
   MetaNetX MNXR14674

118. N-Acyl-L-amino-acid amidohydrolase (ALAAH)
   N-Acyl-L-amino acid + H2O ⇌ R total + H+ + L-2-Amino acid  (cytosol)
   Genes: WP_002375495.1

119. 6-carboxyhexanoate-CoA ligase (CHCOAL), EC 6.2.1.14
   ATP + CoA + Pimelate → AMP + Pimeloyl-CoA + Diphosphate  (cytosol)
   MetaNetX MNXR1141

120. CTP:D-fructose-6-phosphate 1-phosphotransferase (CTPF6PT)
   CTP + D-Fructose 6-phosphate ⇌ CDP + D-Fructose 1,6-bisphosphate + H+  (cytosol)
   Genes: EFKG_RS07275

121. diacylglycerol kinase (n-C12:0) (DAGK120), EC 2.7.1.107
   1,2-Diacyl-sn-glycerol (didodecanoyl, n-C12:0) + ATP → ADP + H+ + 1,2-didodecanoyl-sn-glycerol 3-phosphate  (cytosol)
   Genes: EFKG_RS11780 or WP_025187197.1 or WP_002355572.1 or WP_002356498.1 or WP_002376566.1
   MetaNetX MNXR94179

122. diacylglycerol kinase (n-C14:0) (DAGK140), EC 2.7.1.107
   1,2-Diacyl-sn-glycerol (ditetradecanoyl, n-C14:0) + ATP → ADP + H+ + 1,2-ditetradecanoyl-sn-glycerol 3-phosphate  (cytosol)
   Genes: EFKG_RS11780 or WP_025187197.1 or WP_002355572.1 or WP_002356498.1 or WP_002376566.1
   MetaNetX MNXR94180

123. diacylglycerol kinase (n-C14:1) (DAGK141), EC 2.7.1.107
   1,2-Diacyl-sn-glycerol (ditetradec-7-enoyl, n-C14:1) + ATP → ADP + H+ + 1,2-ditetradec-7-enoyl-sn-glycerol 3-phosphate  (cytosol)
   Genes: WP_002356498.1 or WP_002376566.1 or WP_025187197.1 or EFKG_RS11780 or WP_002355572.1
   MetaNetX MNXR94181

124. diacylglycerol kinase (n-C16:0) (DAGK160), EC 2.7.1.107
   1,2-Diacyl-sn-glycerol (dihexadecanoyl, n-C16:0) + ATP → ADP + H+ + 1,2-dihexadecanoyl-sn-glycerol 3-phosphate  (cytosol)
   Genes: WP_025187197.1 or EFKG_RS11780 or WP_002355572.1 or WP_002356498.1 or WP_002376566.1
   MetaNetX MNXR82117

125. diacylglycerol kinase (n-C16:1) (DAGK161), EC 2.7.1.107
   1,2-Diacyl-sn-glycerol (dihexadec-9-enoyl, n-C16:1) + ATP → ADP + H+ + 1,2-dihexadec-9-enoyl-sn-glycerol 3-phosphate  (cytosol)
   Genes: WP_002356498.1 or WP_002376566.1 or WP_025187197.1 or EFKG_RS11780 or WP_002355572.1
   MetaNetX MNXR94182

126. diacylglycerol kinase (n-C18:1) (DAGK181), EC 2.7.1.107
   1,2-Diacyl-sn-glycerol (dioctadec-11-enoyl, n-C18:1) + ATP → ADP + H+ + 1,2-dioctadec-11-enoyl-sn-glycerol 3-phosphate  (cytosol)
   Genes: EFKG_RS11780 or WP_025187197.1 or WP_002355572.1 or WP_002356498.1 or WP_002376566.1
   MetaNetX MNXR94184

127. Ethanolamine-Phosphate Cytidylyltransferase (EPCTX), EC 2.7.7.14
   (2-Aminoethyl)phosphonate + CTP + H+ → CMP-2-aminoethylphosphonate + Diphosphate  (cytosol)
   Genes: EFKG_RS10060

128. Glycerophosphodiester Phosphodiesterase (Glycerophosphocholine) (GPDDA1), EC 3.1.4.2, 3.1.4.46
   sn-Glycero-3-phosphocholine + H2O → Choline + Glycerol 3-phosphate + H+  (cytosol)
   Genes: WP_002377127.1 or EFKG_RS07445 or WP_002376982.1 or EFKG_RS13385 or WP_002375997.1 or EFKG_RS12715
   Rhea 16064; KEGG R01030; MetaNetX MNXR100410

129. Choline dehydrogenase (NADP) (CHOLDH)
   Choline + NADP+ ⇌ betaine aldehyde + H+ + NADPH  (cytosol)
   Genes: WP_002375532.1 or EFKG_RS08000 or EFKG_RS14520 or EFKG_RS13555 or WP_002363984.1 or WP_002377344.1

130. Choline Kinase (CHOLK), EC 2.7.1.32
   ATP + Choline → ADP + choline phosphate(1-) + H+  (cytosol)
   Genes: WP_002355780.1 or EFKG_RS08020
   Rhea 12840; KEGG R01021; MetaNetX MNXR96702

131. anteisopentadecanoyl-Diacylglycerol kinase (IAPDGK), EC 2.7.1.107
   1,2-Dianteisopentadecanoyl-sn-glycerol + ATP → ADP + H+ + 1,2-dianteisopentadecanoyl-sn-glycerol 3-phosphate (12-methyl-tetradecanoyl, anteiso-C15)  (cytosol)
   Genes: WP_025187197.1 or EFKG_RS11780 or WP_002355572.1 or WP_002356498.1 or WP_002376566.1
   MetaNetX MNXR28714

132. isohexadecanoyl-Diacylglycerol kinase (IHXDGK), EC 2.7.1.107
   1,2-Diisohexadecanoyl-sn-glycerol + ATP → ADP + H+ + 1,2-diisohexadecanoyl-sn-glycerol 3-phosphate (14-methyl-pentadecanoyl, iso-C16)  (cytosol)
   Genes: WP_002355572.1 or EFKG_RS11780 or WP_025187197.1 or WP_002376566.1 or WP_002356498.1
   MetaNetX MNXR28715

133. isopentadecanoyl-Diacylglycerol kinase (IPDGK), EC 2.7.1.107
   1,2-Diisopentadecanoyl-sn-glycerol + ATP → ADP + H+ + 1,2-diisopentadecanoyl-sn-glycerol 3-phosphate (13-methyl-tetradecanoyl, iso-C15)  (cytosol)
   Genes: WP_002376566.1 or WP_002356498.1 or WP_002355572.1 or WP_025187197.1 or EFKG_RS11780
   MetaNetX MNXR28713

134. isotetradecanoyl-Diacylglycerol kinase (ITDGK), EC 2.7.1.107
   1,2-Diisotetradecanoyl-sn-glycerol + ATP → ADP + H+ + 1,2-diisotetradecanoyl-sn-glycerol 3-phosphate (12-methyl-tridecanoyl, iso-C14)  (cytosol)
   Genes: EFKG_RS11780 or WP_025187197.1 or WP_002355572.1 or WP_002356498.1 or WP_002376566.1
   MetaNetX MNXR28712

135. Lysolecithin 2,3-acylmutase (LPCHOL23AM)
   2-Acyl-Sn-Glycero-3-Phosphocholine ⇌ lysophosphatidylcholine  (cytosol)
   Genes: EFKG_RS06970 or EFKG_RS12760 or EFKG_RS11715 or WP_002356936.1

136. Lysophospholipase L1 (2-acylglycerophosphoethanolamine, n-C12:0) (LPLIPAL1E120), EC 3.1.1.5
   1-Acyl-sn-glycero-3-phosphoethanolamine (n-C12:0) + H2O → laurate + sn-Glycero-3-phosphoethanolamine + H+  (cytosol)
   Genes: EFKG_RS09425
   MetaNetX MNXR94194

137. Glycerophosphodiester phosphodiesterase (Glycerophosphoethanolamine) (GPDDA2), EC 3.1.4.46
   sn-Glycero-3-phosphoethanolamine + H2O → Ethanolamine + Glycerol 3-phosphate + H+  (cytosol)
   Genes: EFKG_RS12715 or WP_002375997.1 or WP_002376982.1 or EFKG_RS13385 or EFKG_RS07445 or WP_002377127.1
   MetaNetX MNXR2803

138. Lysophospholipase L1 (2-acylglycerophosphoethanolamine, n-C14:0) (LPLIPAL1E140), EC 3.1.1.5
   1-Acyl-sn-glycero-3-phosphoethanolamine (n-C14:0) + H2O → sn-Glycero-3-phosphoethanolamine + H+ + tetradecanoate (n-C14:0)  (cytosol)
   Genes: EFKG_RS09425
   MetaNetX MNXR3277

139. Lysophospholipase L1 (2-acylglycerophosphoethanolamine, n-C14:1) (LPLIPAL1E141), EC 3.1.1.5
   1-Acyl-sn-glycero-3-phosphoethanolamine (n-C14:1) + H2O → sn-Glycero-3-phosphoethanolamine + H+ + tetradecenoate (n-C14:1)  (cytosol)
   Genes: EFKG_RS09425
   MetaNetX MNXR94195

140. Lysophospholipase L1 (2-acylglycerophosphoethanolamine, n-C16:0) (LPLIPAL1E160), EC 3.1.1.5
   1-Acyl-sn-glycero-3-phosphoethanolamine (n-C16:0) + H2O → sn-Glycero-3-phosphoethanolamine + H+ + Hexadecanoate (n-C16:0)  (cytosol)
   Genes: EFKG_RS09425
   MetaNetX MNXR3279

141. Lysophospholipase L1 (2-acylglycerophosphoethanolamine, n-C16:1) (LPLIPAL1E161), EC 3.1.1.5
   1-Acyl-sn-glycero-3-phosphoethanolamine (n-C16:1) + H2O → sn-Glycero-3-phosphoethanolamine + H+ + Hexadecenoate (n-C16:1)  (cytosol)
   Genes: EFKG_RS09425
   MetaNetX MNXR94196

142. Lysophospholipase L1 (2-acylglycerophosphoethanolamine, n-C18:0) (LPLIPAL1E180), EC 3.1.1.5
   1-Acyl-sn-glycero-3-phosphoethanolamine (n-C18:0) + H2O → sn-Glycero-3-phosphoethanolamine + H+ + octadecanoate (n-C18:0)  (cytosol)
   Genes: EFKG_RS09425
   MetaNetX MNXR80382

143. Lysophospholipase L1 (2-acylglycerophosphoethanolamine, n-C18:1) (LPLIPAL1E181), EC 3.1.1.5
   1-Acyl-sn-glycero-3-phosphoethanolamine (n-C18:1) + H2O → sn-Glycero-3-phosphoethanolamine + H+ + octadecenoate (n-C18:1)  (cytosol)
   Genes: EFKG_RS09425
   MetaNetX MNXR80383

144. Lysophospholipase L1 (2-acylglycerophosphoglycerol, n-C12:0) (LPLIPAL1G120), EC 3.1.1.5
   1-Acyl-sn-glycero-3-phosphoglycerol (n-C12:0) + H2O → laurate + Glycerophosphoglycerol + H+  (cytosol)
   Genes: EFKG_RS09425
   MetaNetX MNXR94197

145. Glycerophosphodiester phosphodiesterase (Glycerophosphoglycerol) (GPDDA4), EC 3.1.4.46
   Glycerophosphoglycerol + H2O → Glycerol 3-phosphate + Glycerol + H+  (cytosol)
   Genes: EFKG_RS07445 or WP_002377127.1 or EFKG_RS12715 or WP_002375997.1 or WP_002376982.1 or EFKG_RS13385
   MetaNetX MNXR69183

146. Lysophospholipase L1 (2-acylglycerophosphoglycerol, n-C14:0) (LPLIPAL1G140), EC 3.1.1.5
   1-Acyl-sn-glycero-3-phosphoglycerol (n-C14:0) + H2O → Glycerophosphoglycerol + H+ + tetradecanoate (n-C14:0)  (cytosol)
   Genes: EFKG_RS09425
   MetaNetX MNXR94198

147. Lysophospholipase L1 (2-acylglycerophosphoglycerol, n-C14:1) (LPLIPAL1G141), EC 3.1.1.5
   1-Acyl-sn-glycero-3-phosphoglycerol (n-C14:1) + H2O → Glycerophosphoglycerol + H+ + tetradecenoate (n-C14:1)  (cytosol)
   Genes: EFKG_RS09425
   MetaNetX MNXR94199

148. Lysophospholipase L1 (2-acylglycerophosphoglycerol, n-C16:0) (LPLIPAL1G160), EC 3.1.1.5
   1-Acyl-sn-glycero-3-phosphoglycerol (n-C16:0) + H2O → Glycerophosphoglycerol + H+ + Hexadecanoate (n-C16:0)  (cytosol)
   Genes: EFKG_RS09425
   MetaNetX MNXR94200

149. Lysophospholipase L1 (2-acylglycerophosphoglycerol, n-C16:1) (LPLIPAL1G161), EC 3.1.1.5
   1-Acyl-sn-glycero-3-phosphoglycerol (n-C16:1) + H2O → Glycerophosphoglycerol + H+ + Hexadecenoate (n-C16:1)  (cytosol)
   Genes: EFKG_RS09425
   MetaNetX MNXR94201

150. Lysophospholipase L1 (2-acylglycerophosphoglycerol, n-C18:0) (LPLIPAL1G180), EC 3.1.1.5
   1-Acyl-sn-glycero-3-phosphoglycerol (n-C18:0) + H2O → Glycerophosphoglycerol + H+ + octadecanoate (n-C18:0)  (cytosol)
   Genes: EFKG_RS09425
   MetaNetX MNXR94202

151. Lysophospholipase L1 (2-acylglycerophosphoglycerol, n-C18:1) (LPLIPAL1G181), EC 3.1.1.5
   1-Acyl-sn-glycero-3-phosphoglycerol (n-C18:1) + H2O → Glycerophosphoglycerol + H+ + octadecenoate (n-C18:1)  (cytosol)
   Genes: EFKG_RS09425
   MetaNetX MNXR69346

152. Lysophospholipase L2 (2-acylglycerophosphotidate, n-C12:0) (LPLIPAL2A120), EC 3.1.1.5
   2-dodecanoyl-sn-glycerol 3-phosphate + H2O → laurate + Glycerol 3-phosphate + 2 H+  (cytosol)
   Genes: EFKG_RS09425
   MetaNetX MNXR69347

153. Lysophospholipase L2 (2-acylglycerophosphotidate, n-C14:0) (LPLIPAL2A140), EC 3.1.1.5
   2-tetradecanoyl-sn-glycerol 3-phosphate + H2O → Glycerol 3-phosphate + 2 H+ + tetradecanoate (n-C14:0)  (cytosol)
   Genes: EFKG_RS09425
   MetaNetX MNXR69348

154. Lysophospholipase L2 (2-acylglycerophosphotidate, n-C14:1) (LPLIPAL2A141), EC 3.1.1.5
   2-tetradec-7-enoyl-sn-glycerol 3-phosphate + H2O → Glycerol 3-phosphate + 2 H+ + tetradecenoate (n-C14:1)  (cytosol)
   Genes: EFKG_RS09425
   MetaNetX MNXR69349

155. Lysophospholipase L2 (2-acylglycerophosphotidate, n-C16:0) (LPLIPAL2A160), EC 3.1.1.5
   2-hexadecanoyl-sn-glycerol 3-phosphate + H2O → Glycerol 3-phosphate + 2 H+ + Hexadecanoate (n-C16:0)  (cytosol)
   Genes: EFKG_RS09425
   MetaNetX MNXR83224

156. Lysophospholipase L2 (2-acylglycerophosphotidate, n-C16:1) (LPLIPAL2A161), EC 3.1.1.5
   2-hexadec-9-enoyl-sn-glycerol 3-phosphate + H2O → Glycerol 3-phosphate + 2 H+ + Hexadecenoate (n-C16:1)  (cytosol)
   Genes: EFKG_RS09425
   MetaNetX MNXR80385

157. Lysophospholipase L2 (2-acylglycerophosphotidate, n-C18:0) (LPLIPAL2A180), EC 3.1.1.5
   2-octadecanoyl-sn-glycerol 3-phosphate + H2O → Glycerol 3-phosphate + 2 H+ + octadecanoate (n-C18:0)  (cytosol)
   Genes: EFKG_RS09425
   MetaNetX MNXR83225

158. Lysophospholipase L2 (2-acylglycerophosphotidate, n-C18:1) (LPLIPAL2A181), EC 3.1.1.5
   2-octadec-11-enoyl-sn-glycerol 3-phosphate + H2O → Glycerol 3-phosphate + 2 H+ + octadecenoate (n-C18:1)  (cytosol)
   Genes: EFKG_RS09425
   MetaNetX MNXR69352

159. Lysophospholipase L2 (2-acylglycerophosphoethanolamine, n-C12:0) (LPLIPAL2E120), EC 3.1.1.5
   2-Acyl-sn-glycero-3-phosphoethanolamine (n-C12:0) + H2O → laurate + sn-Glycero-3-phosphoethanolamine + H+  (cytosol)
   Genes: EFKG_RS09425
   MetaNetX MNXR94217

160. Lysophospholipase L2 (2-acylglycerophosphoethanolamine, n-C14:0) (LPLIPAL2E140), EC 3.1.1.5
   2-Acyl-sn-glycero-3-phosphoethanolamine (n-C14:0) + H2O → sn-Glycero-3-phosphoethanolamine + H+ + tetradecanoate (n-C14:0)  (cytosol)
   Genes: EFKG_RS09425
   MetaNetX MNXR3312

161. Lysophospholipase L2 (2-acylglycerophosphoethanolamine, n-C14:1) (LPLIPAL2E141), EC 3.1.1.5
   2-Acyl-sn-glycero-3-phosphoethanolamine (n-C14:1) + H2O → sn-Glycero-3-phosphoethanolamine + H+ + tetradecenoate (n-C14:1)  (cytosol)
   Genes: EFKG_RS09425
   MetaNetX MNXR94218

162. Lysophospholipase L2 (2-acylglycerophosphoethanolamine, n-C16:0) (LPLIPAL2E160), EC 3.1.1.5
   2-Acyl-sn-glycero-3-phosphoethanolamine (n-C16:0) + H2O → sn-Glycero-3-phosphoethanolamine + H+ + Hexadecanoate (n-C16:0)  (cytosol)
   Genes: EFKG_RS09425
   MetaNetX MNXR69370

163. Lysophospholipase L2 (2-acylglycerophosphoethanolamine, n-C16:1) (LPLIPAL2E161), EC 3.1.1.5
   2-Acyl-sn-glycero-3-phosphoethanolamine (n-C16:1) + H2O → sn-Glycero-3-phosphoethanolamine + H+ + Hexadecenoate (n-C16:1)  (cytosol)
   Genes: EFKG_RS09425
   MetaNetX MNXR94219

164. Lysophospholipase L2 (2-acylglycerophosphoethanolamine, n-C18:0) (LPLIPAL2E180), EC 3.1.1.5
   2-Acyl-sn-glycero-3-phosphoethanolamine (n-C18:0) + H2O → sn-Glycero-3-phosphoethanolamine + H+ + octadecanoate (n-C18:0)  (cytosol)
   Genes: EFKG_RS09425
   MetaNetX MNXR69371

165. Lysophospholipase L2 (2-acylglycerophosphoethanolamine, n-C18:1) (LPLIPAL2E181), EC 3.1.1.5
   2-Acyl-sn-glycero-3-phosphoethanolamine (n-C18:1) + H2O → sn-Glycero-3-phosphoethanolamine + H+ + octadecenoate (n-C18:1)  (cytosol)
   Genes: EFKG_RS09425
   MetaNetX MNXR94220

166. Lysophospholipase L2 (2-acylglycerophosphoglycerol, n-C12:0) (LPLIPAL2G120), EC 3.1.1.5
   2-Acyl-sn-glycero-3-phosphoglycerol (n-C12:0) + H2O → laurate + Glycerophosphoglycerol + H+  (cytosol)
   Genes: EFKG_RS09425
   MetaNetX MNXR94221

167. Lysophospholipase L2 (2-acylglycerophosphoglycerol, n-C14:0) (LPLIPAL2G140), EC 3.1.1.5
   2-Acyl-sn-glycero-3-phosphoglycerol (n-C14:0) + H2O → Glycerophosphoglycerol + H+ + tetradecanoate (n-C14:0)  (cytosol)
   Genes: EFKG_RS09425
   MetaNetX MNXR94222

168. Lysophospholipase L2 (2-acylglycerophosphoglycerol, n-C14:1) (LPLIPAL2G141), EC 3.1.1.5
   2-Acyl-sn-glycero-3-phosphoglycerol (n-C14:1) + H2O → Glycerophosphoglycerol + H+ + tetradecenoate (n-C14:1)  (cytosol)
   Genes: EFKG_RS09425
   MetaNetX MNXR94223

169. Lysophospholipase L2 (2-acylglycerophosphoglycerol, n-C16:0) (LPLIPAL2G160), EC 3.1.1.5
   2-Acyl-sn-glycero-3-phosphoglycerol (n-C16:0) + H2O → Glycerophosphoglycerol + H+ + Hexadecanoate (n-C16:0)  (cytosol)
   Genes: EFKG_RS09425
   MetaNetX MNXR94224

170. Lysophospholipase L2 (2-acylglycerophosphoglycerol, n-C16:1) (LPLIPAL2G161), EC 3.1.1.5
   2-Acyl-sn-glycero-3-phosphoglycerol (n-C16:1) + H2O → Glycerophosphoglycerol + H+ + Hexadecenoate (n-C16:1)  (cytosol)
   Genes: EFKG_RS09425
   MetaNetX MNXR94225

171. Lysophospholipase L2 (2-acylglycerophosphoglycerol, n-C18:0) (LPLIPAL2G180), EC 3.1.1.5
   2-Acyl-sn-glycero-3-phosphoglycerol (n-C18:0) + H2O → Glycerophosphoglycerol + H+ + octadecanoate (n-C18:0)  (cytosol)
   Genes: EFKG_RS09425
   MetaNetX MNXR94226

172. Lysophospholipase L2 (2-acylglycerophosphoglycerol, n-C18:1) (LPLIPAL2G181), EC 3.1.1.5
   2-Acyl-sn-glycero-3-phosphoglycerol (n-C18:1) + H2O → Glycerophosphoglycerol + H+ + octadecenoate (n-C18:1)  (cytosol)
   Genes: EFKG_RS09425
   MetaNetX MNXR94227

173. Phosphoethanolamine Cytidyltransferase (PETHCT), EC 2.7.7.14
   CTP + O-phosphonatoethanaminium(1-) + H+ → CDP-ethanolamine(1-) + Diphosphate  (cytosol)
   Genes: EFKG_RS10060
   Rhea 24595; KEGG R02038; MetaNetX MNXR102498

174. Alkyl Acylglycerol Phosphoethanolamine Transferase (AGLPET)
   1-alkyl 2-acylglycerol + CDP-ethanolamine(1-) + H+ → 1-alkyl 2-acylglycerol 3-phosphoethanolamine + CMP + H2O  (cytosol)
   Genes: EFKG_RS08450 or WP_002376169.1